AGORA2 Clostridioides difficile CIP 107932: Glycolysis/gluconeogenesis
Organism: Clostridioides difficile CIP 107932
40 reactions and 72 genes.

1. 6-phospho-beta-glucosidase, EC 3.2.1.86
   Water + Salicin 6-phosphate -> 2-(Hydroxymethyl)phenol + D-Glucose 6-phosphate  (cytosol)
   Genes: WP_011861180.1 or WP_009893830.1 or WP_009893800.1 or WP_009891485.1 or WP_009891206.1 or WP_009888622.1 or EAA_RS0214515 or EAA_RS0215420 or EAA_RS0204185 or EAA_RS0202085 or EAA_RS0215540 or WP_009888214.1 or EAA_RS0215510 or EAA_RS0215310 or EAA_RS0215225 or WP_009891395.1
   MetaNetX MNXR68225

2. alpha-D-Glucose 6-phosphate ketol-isomerase, EC 5.3.1.9
   D-Glucose 6-phosphate <-> beta-D-glucose 6-phosphate  (cytosol)
   Genes: WP_003435635.1 or EAA_RS0216520
   MetaNetX MNXR69084

3. beta-D-Glucose 6-phosphate ketol-isomerase, EC 5.3.1.9
   beta-D-glucose 6-phosphate <-> D-Fructose 6-phosphate  (cytosol)
   Genes: WP_003435635.1 or EAA_RS0216520
   MetaNetX MNXR82946

4. Phosphofructokinase, EC 2.7.1.11
   ATP + D-Fructose 6-phosphate -> ADP + D-Fructose 1,6-bisphosphate + proton  (cytosol)
   Genes: 499176.4.3005_22.peg
   MetaNetX MNXR102507

5. Fructose-Bisphosphate Aldolase, EC 4.1.2.13
   D-Fructose 1,6-bisphosphate <-> Dihydroxyacetone phosphate + Glyceraldehyde 3-phosphate  (cytosol)
   Genes: 499176.4.3059_5.peg or 499176.4.3667_5.peg
   Rhea 14732; KEGG R01068; MetaNetX MNXR99459

6. Triose-Phosphate Isomerase, EC 5.3.1.1
   Dihydroxyacetone phosphate <-> Glyceraldehyde 3-phosphate  (cytosol)
   Genes: 499176.4.2799_45.peg
   KEGG R01015; MetaNetX MNXR104918

7. glyceraldehyde-3-phosphate dehydrogenase (NADP+) irreversible
   Glyceraldehyde 3-phosphate + Water + Nicotinamide adenine dinucleotide phosphate -> 3-Phospho-D-glycerate + 2 proton + Nicotinamide adenine dinucleotide phosphate - reduced  (cytosol)
   Genes: EAA_RS0202930

8. Phosphoglycerate Kinase, EC 2.7.2.3
   3-Phospho-D-glycerate + ATP <-> 3-Phospho-D-glyceroyl phosphate + ADP  (cytosol)
   Genes: 499176.4.2800_30.peg
   Rhea 14804; KEGG R01512; MetaNetX MNXR102538

9. Diphosphoglyceromutase, EC 5.4.2.4
   3-Phospho-D-glyceroyl phosphate <-> 2,3-bisphosphonato-D-glycerate(5-) + proton  (cytosol)
   Genes: EAA_RS0208060 or EAA_RS0213945
   MetaNetX MNXR97765

10. Glyceraldehyde-3-Phosphate Dehydrogenase, EC 1.2.1.12, 1.2.1.59
   Glyceraldehyde 3-phosphate + Nicotinamide adenine dinucleotide + hydrogenphosphate <-> 3-Phospho-D-glyceroyl phosphate + proton + Nicotinamide adenine dinucleotide - reduced  (cytosol)
   Rhea 10303; KEGG R01061; MetaNetX MNXR100040

11. D-Glyceraldehyde-3-phosphate:NADP+ oxidoreductase(phosphorylating), EC 1.2.1.13, 1.2.1.59
   Glyceraldehyde 3-phosphate + Nicotinamide adenine dinucleotide phosphate + hydrogenphosphate <-> 3-Phospho-D-glyceroyl phosphate + proton + Nicotinamide adenine dinucleotide phosphate - reduced  (cytosol)
   Genes: 499176.4.113_12.peg
   MetaNetX MNXR50925

12. Phosphoglycerate Mutase, EC 5.4.2.1, 5.4.2.11, 5.4.2.12
   D-Glycerate 2-phosphate <-> 3-Phospho-D-glycerate  (cytosol)
   Genes: 499176.4.1410_33.peg or 499176.4.2798_34.peg
   Rhea 15904; KEGG R01518; MetaNetX MNXR102547

13. Fructose-Bisphosphatase, EC 3.1.3.11
   D-Fructose 1,6-bisphosphate + Water -> D-Fructose 6-phosphate + hydrogenphosphate  (cytosol)
   Genes: 499176.4.678_9.peg
   MetaNetX MNXR99465

14. Pyrophosphate--fructose 6-phosphate 1-phosphotransferase, beta subunit (EC 2.7.1.90)
   D-Fructose 6-phosphate + Diphosphate -> D-Fructose 1,6-bisphosphate + proton + hydrogenphosphate  (cytosol)
   Genes: 499176.4.2698_26.peg
   MetaNetX MNXR83628

15. Glucose-6-Phosphate Isomerase, EC 5.3.1.9
   D-Glucose 6-phosphate <-> D-Fructose 6-phosphate  (cytosol)
   Genes: 499176.4.2924_27.peg
   MetaNetX MNXR102535

16. phosphoglucomutase, EC 5.4.2.2
   beta D-Glucose 1-phosphate <-> beta-D-glucose 6-phosphate  (cytosol)
   Genes: (pgmB or EAA_RS0210995 or EAA_RS0215530 or WP_009891494.1) or (pgmB or EAA_RS0210995 or EAA_RS0215530 or WP_009891494.1)
   MetaNetX MNXR6562

17. Phosphoglucomutase, EC 5.4.2.2, 5.4.2.5, 5.4.2.8
   D-Glucose 1-phosphate <-> D-Glucose 6-phosphate  (cytosol)
   Genes: (WP_009904241.1 or WP_009891039.1) or (pgmB or EAA_RS0210995 or EAA_RS0215530 or WP_009891494.1)
   KEGG R08639; MetaNetX MNXR102548

18. Salicin 6 phosphate glucohydrolase, EC 3.2.1.86
   Water + Salicin 6-phosphate -> 2-(Hydroxymethyl)phenol + beta-D-glucose 6-phosphate  (cytosol)
   Genes: (WP_009888214.1 or EAA_RS0215540 or EAA_RS0215510 or EAA_RS0215310 or WP_009891395.1 or EAA_RS0215225 or WP_009893830.1 or WP_009893800.1 or WP_011861180.1 or WP_009888622.1 or WP_009891206.1 or WP_009891485.1 or EAA_RS0202085 or EAA_RS0215420 or EAA_RS0204185 or EAA_RS0214515) or (WP_011861180.1 or WP_009893800.1 or WP_009893830.1 or WP_009891485.1 or WP_009891206.1 or WP_009888622.1 or EAA_RS0214515 or EAA_RS0204185 or EAA_RS0215420 or EAA_RS0202085 or EAA_RS0215540 or WP_009888214.1 or EAA_RS0215510 or EAA_RS0215310 or EAA_RS0215225 or WP_009891395.1)
   MetaNetX MNXR54928

19. Arbutin 6-phosphate glucohydrolase, EC 3.2.1.86
   Arbutin 6-phosphate + Water -> D-Glucose 6-phosphate + Hydroquinone  (cytosol)
   Genes: EAA_RS0215540 or WP_009888214.1 or EAA_RS0215510 or EAA_RS0215310 or EAA_RS0215225 or WP_009891395.1 or WP_011861180.1 or WP_009893830.1 or WP_009893800.1 or WP_009891485.1 or WP_009891206.1 or WP_009888622.1 or EAA_RS0214515 or EAA_RS0204185 or EAA_RS0215420 or EAA_RS0202085
   MetaNetX MNXR80352

20. Arbutin 6-phosphate glucohydrolase, EC 3.2.1.86
   Arbutin 6-phosphate + Water -> beta-D-glucose 6-phosphate + Hydroquinone  (cytosol)
   Genes: (EAA_RS0215510 or EAA_RS0215540 or WP_009888214.1 or EAA_RS0215225 or WP_009891395.1 or EAA_RS0215310 or WP_009891206.1 or WP_009891485.1 or WP_009888622.1 or WP_011861180.1 or WP_009893830.1 or WP_009893800.1 or EAA_RS0204185 or EAA_RS0215420 or EAA_RS0214515 or EAA_RS0202085) or (EAA_RS0214515 or EAA_RS0215420 or EAA_RS0204185 or EAA_RS0202085 or WP_009891485.1 or WP_009891206.1 or WP_009888622.1 or WP_011861180.1 or WP_009893800.1 or WP_009893830.1 or EAA_RS0215225 or WP_009891395.1 or EAA_RS0215310 or EAA_RS0215510 or EAA_RS0215540 or WP_009888214.1)
   MetaNetX MNXR79708

21. alpha-D-Hexose 1-phosphate 1,6-phosphomutase
   alpha-D-Hexose 1-phosphate <-> alpha-D-Hexose 6-phosphate  (cytosol)
   Genes: pgmB or EAA_RS0215530 or WP_009891494.1 or EAA_RS0210995

22. alcohol dehydrogenase (ethanol), EC 1.1.1.1, 1.1.1.71
   Ethanol + Nicotinamide adenine dinucleotide <-> Acetaldehyde + proton + Nicotinamide adenine dinucleotide - reduced  (cytosol)
   Genes: (EAA_RS0214835 or EAA_RS0214625 or WP_009893327.1 or EAA_RS0201980 or EAA_RS0211680 or EAA_RS0215355 or WP_003440005.1 or WP_009888114.1) or (WP_009888114.1 or EAA_RS0215355 or EAA_RS0211680 or WP_003440005.1 or EAA_RS0214835 or EAA_RS0201980 or WP_009893327.1 or EAA_RS0214625)
   Rhea 25293; KEGG R00754; MetaNetX MNXR95725

23. Aldehyde Dehydrogenase (Acetaldehyde, NAD), EC 1.2.1.3, 1.2.1.5
   Acetaldehyde + Water + Nicotinamide adenine dinucleotide -> Acetate + 2 proton + Nicotinamide adenine dinucleotide - reduced  (cytosol)
   Genes: WP_009893523.1 or EAA_RS0211085
   Rhea 25297; KEGG R00710; MetaNetX MNXR95749

24. Acetyl Coenzyme A Synthetase, EC 6.2.1.1
   Acetate + ATP + Coenzyme A -> Acetyl-CoA + AMP + Diphosphate  (cytosol)
   Rhea 23179; KEGG R00235; MetaNetX MNXR95413

25. pyruvate dehydrogenase (dihydrolipoamide) reversible, EC 2.3.1.12
   S-Acetyldihydrolipoamide + Coenzyme A <-> Acetyl-CoA + dihydrolipoamide  (cytosol)
   Genes: EAA_RS0200385
   MetaNetX MNXR55828

26. pyruvate dehydrogenase (dihydrolipoamide dehydrogenase), EC 1.8.1.4
   dihydrolipoamide + Nicotinamide adenine dinucleotide -> proton + lipoamide + Nicotinamide adenine dinucleotide - reduced  (cytosol)
   Genes: EAA_RS0203710 or EAA_RS0214850
   MetaNetX MNXR55548

27. pyruvate dehydrogenase (lipoamide), EC 1.2.4.1
   proton + lipoamide + Pyruvate -> S-Acetyldihydrolipoamide + Carbon dioxide  (cytosol)

28. 6-phospho-beta-glucosidase, EC 3.2.1.86
   6-Phospho-beta-D-glucosyl-(1,4)-D-glucose + Water -> D-Glucose 6-phosphate + D-glucose  (cytosol)
   Genes: (EAA_RS0215420 or EAA_RS0204185 or EAA_RS0214515 or EAA_RS0202085 or WP_011861180.1 or WP_009893830.1 or WP_009893800.1 or WP_009891206.1 or WP_009891485.1 or WP_009888622.1 or EAA_RS0215310 or EAA_RS0215225 or WP_009891395.1 or EAA_RS0215540 or WP_009888214.1 or EAA_RS0215510) or (EAA_RS0215310 or WP_009891395.1 or EAA_RS0215225 or WP_009888214.1 or EAA_RS0215540 or EAA_RS0215510 or EAA_RS0202085 or EAA_RS0214515 or EAA_RS0204185 or EAA_RS0215420 or WP_009893830.1 or WP_009893800.1 or WP_011861180.1 or WP_009888622.1 or WP_009891485.1 or WP_009891206.1)
   MetaNetX MNXR93692

29. aldose 1-epimerase (glucose), reversible, EC 5.1.3.3
   beta D-glucose <-> D-glucose  (cytosol)
   Genes: WP_009891987.1
   MetaNetX MNXR93728

30. Hexokinase (D-Glucose:ATP), EC 2.7.1.1, 2.7.1.2
   ATP + D-glucose -> ADP + D-Glucose 6-phosphate + proton  (cytosol)
   Genes: WP_009890668.1
   Rhea 17828; KEGG R00299; MetaNetX MNXR100612

31. Enolase, EC 4.2.1.11
   D-Glycerate 2-phosphate <-> Water + Phosphoenolpyruvate  (cytosol)
   Genes: 499176.4.2797_3.peg
   Rhea 10167; KEGG R00658; MetaNetX MNXR97932

32. Pyruvate Kinase, EC 2.7.1.40
   ADP + proton + Phosphoenolpyruvate -> ATP + Pyruvate  (cytosol)
   Genes: 499176.4.3004_36.peg
   Rhea 18160; KEGG R00200; MetaNetX MNXR103371

33. L-Lactate Dehydrogenase, EC 1.1.1.27
   L-lactate + Nicotinamide adenine dinucleotide <-> proton + Nicotinamide adenine dinucleotide - reduced + Pyruvate  (cytosol)
   Genes: (WP_009890325.1 or EAA_RS0210860) or (EAA_RS0210860 or WP_009890325.1)
   Rhea 23447; KEGG R00703; MetaNetX MNXR101040

34. Pyruvate,phosphate dikinase., EC 2.7.9.1
   ATP + hydrogenphosphate + Pyruvate -> AMP + proton + Phosphoenolpyruvate + Diphosphate  (cytosol)
   Genes: WP_009888372.1 or ppdK or EAA_RS0212070
   MetaNetX MNXR4389

35. phosphoenolpyruvate synthase, EC 2.7.9.2
   ATP + Water + Pyruvate -> AMP + 2 proton + Phosphoenolpyruvate + hydrogenphosphate  (cytosol)
   Genes: EAA_RS0202940
   MetaNetX MNXR4414

36. fructose-1-phosphate kinase, EC 2.7.1.56
   ATP + D-Fructose 1-phosphate -> ADP + D-Fructose 1,6-bisphosphate + proton  (cytosol)
   Genes: EAA_RS0217190 and (EAA_RS0211365 or WP_009892007.1 or KNZ77_RS15205 or WP_009890461.1)
   MetaNetX MNXR2301

37. glucose-1-phosphate adenylyltransferase, EC 2.7.7.27
   ATP + D-Glucose 1-phosphate + proton -> ADP alpha-D-glucoside(2-) + Diphosphate  (cytosol)
   Genes: EAA_RS0204520 and (EAA_RS0204515 or WP_004453566.1 or WP_009892825.1)
   MetaNetX MNXR33815

38. ATPD-glucose 6-phosphotransferase, EC 2.7.1.1
   ATP + beta D-glucose -> ADP + beta-D-glucose 6-phosphate + proton  (cytosol)
   Genes: WP_009890668.1
   MetaNetX MNXR5673

39. Phosphofructokinase, EC 2.7.1.11
   ATP + D-Tagatose 6-phosphate -> ADP + proton + D-Tagatose 1,6-biphosphate  (cytosol)
   Genes: (EAA_RS0217190 and (WP_009892007.1 or EAA_RS0211365 or WP_009890461.1 or KNZ77_RS15205)) or (WP_009891452.1 or EAA_RS0216895)
   MetaNetX MNXR4173

40. D-Glyceraldehyde:NAD+ Oxidoreductase Ec:1.2.1.3
   D-Glyceraldehyde + Water + Nicotinamide adenine dinucleotide <-> D-glycerate + 2 proton + Nicotinamide adenine dinucleotide - reduced  (cytosol)
   Genes: EAA_RS0211085 or WP_009893523.1
   MetaNetX MNXR2740

Genes: WP_011861180.1, WP_009893830.1, WP_009893800.1, WP_009891485.1, WP_009891206.1, WP_009888622.1, EAA_RS0214515, EAA_RS0215420, EAA_RS0204185, EAA_RS0202085, EAA_RS0215540, WP_009888214.1, EAA_RS0215510, EAA_RS0215310, EAA_RS0215225, WP_009891395.1, pgmB, EAA_RS0215530, WP_009891494.1, EAA_RS0210995, EAA_RS0214835, EAA_RS0214625, WP_009893327.1, EAA_RS0201980, EAA_RS0211680, EAA_RS0215355, WP_003440005.1, WP_009888114.1, WP_009893523.1, EAA_RS0211085, EAA_RS0208060, EAA_RS0213945, EAA_RS0202930, 499176.4.2797_3.peg, 499176.4.3059_5.peg, 499176.4.3667_5.peg, 499176.4.678_9.peg, EAA_RS0217190, EAA_RS0211365, WP_009892007.1, KNZ77_RS15205, WP_009890461.1, WP_003435635.1, EAA_RS0216520, WP_009891987.1, 499176.4.113_12.peg, EAA_RS0204520, EAA_RS0204515, WP_004453566.1, WP_009892825.1, WP_009890668.1, WP_009890325.1, EAA_RS0210860, EAA_RS0200385, EAA_RS0203710, EAA_RS0214850, 499176.4.3005_22.peg, 499176.4.2698_26.peg, WP_009891452.1, EAA_RS0216895, 499176.4.2924_27.peg, 499176.4.2800_30.peg, 499176.4.1410_33.peg, 499176.4.2798_34.peg, WP_009904241.1, WP_009891039.1, WP_009888372.1, ppdK, EAA_RS0212070, EAA_RS0202940, 499176.4.3004_36.peg, 499176.4.2799_45.peg